A KEGG organism pathway
Organism: Corynebacterium diphtheriae INCA 402 (Prokaryotes > Bacteria > Actinomycetota > Corynebacterium)
Derived from the reference map by orthology, which does not show that the pathway is active here.

## Reactions
- 3-Hydroxyanthranilate => Cinnavalininate. 2 3-Hydroxyanthranilate + 4 Oxygen <=> Cinnavalininate + 2 Superoxide + 2 Hydrogen peroxide + 2 H+ (R02670, EC 1.11.1.6). Catalysed by catalase: katA (CDB402_0204).
- 2-Oxoadipate => Glutaryl-CoA. 2-Oxoadipate + CoA + NAD+ <=> Glutaryl-CoA + CO2 + NADH + H+ (R01933, EC 1.2.1.-). Catalysed by dihydrolipoyl dehydrogenase: lpd (CDB402_0284).
- Acetoacetyl-CoA => Acetyl-CoA. 2 Acetyl-CoA <=> CoA + Acetoacetyl-CoA (R00238, EC 2.3.1.9). Catalysed by acetyl-CoA C-acetyltransferase: fadA (CDB402_1986).

This pathway is Tryptophan metabolism - Corynebacterium diphtheriae INCA 402.
KEGG pathway cdh00380
Class: Metabolism > Amino acid metabolism
